One subsystem of C_perfringens_S107 (behzadk/ParaGEM), a genome-scale metabolic model of an organism or community that the file does not name: 3 reactions and 3 genes.
The model file names no subsystems; reactions are grouped by the subsystem or pathway that their identifiers have in BiGG, VMH, KEGG or MetaCyc, so a group may be only a fragment of its pathway.

1. 1,3-propanediol dehydrogenase, EC 1.1.1.202
   H+ + NADH + 3-Hydroxypropanal <=> NAD+ + 1,3-Propanediol  (cytosol)
   Genes: ABG83458_1 or ABG84344_1

2. Isobutyryl-CoA mutase, EC 5.4.99.13
   Butanoyl-CoA <=> Isobutyryl-CoA  (cytosol)

3. Pyruvate,phosphate dikinase., EC 2.7.9.1
   ATP + Phosphate + Pyruvate => AMP + H+ + Phosphoenolpyruvate + Diphosphate  (cytosol)
   Genes: ABG82362_1

Subsystem: Central Metabolism